AGORA2 Helicobacter pylori Cuz20: Tryptophan metabolism
Organism: Helicobacter pylori Cuz20
13 reactions and 18 genes.
Reactions are grouped by the subsystem they have in other AGORA2 strains.

1. Acetyl Coenzyme A C-Acetyltransferase, EC 2.3.1.9
   2 Acetyl-CoA <-> Acetoacetyl-CoA + CoA  (cytoplasm)
   Genes: HPCU_RS03570 or WP_001006953.1 or HPCU_RS03570

2. 2-Aminomuconate Reductase, EC 1.5.1.-
   2-aminomuconate(2-) + H2O + H+ + NADPH -> 2-oxoadipate(2-) + NADP+ + Ammonium  (cytoplasm)
   Genes: WP_001169329.1

3. anthranilate synthase, EC 4.1.3.27
   chorismate + L-glutamine -> anthranilate + L-glutamate + H+ + Pyruvate  (cytoplasm)
   Genes: HPCU_RS06415 and HPCU_RS06420

4. anthranilate phosphoribosyltransferase, EC 2.4.2.18
   anthranilate + 5-Phospho-alpha-D-ribose 1-diphosphate -> Diphosphate + N-(5-Phospho-D-ribosyl)anthranilate  (cytoplasm)
   Genes: HPCU_RS06410 or WP_000658947.1

5. phosphoribosylanthranilate isomerase, EC 5.3.1.24
   N-(5-Phospho-D-ribosyl)anthranilate <-> 1-(2-Carboxyphenylamino)-1-deoxy-D-ribulose 5-phosphate  (cytoplasm)
   Genes: HPCU_RS06405

6. indole-3-glycerol-phosphate synthase, EC 4.1.1.48
   1-(2-Carboxyphenylamino)-1-deoxy-D-ribulose 5-phosphate + H+ -> C-(3-Indolyl)-glycerol 3-phosphate + CO2 + H2O  (cytoplasm)
   Genes: HPCU_RS01650 or HPCU_RS06405

7. tryptophan synthase (indoleglycerol phosphate), EC 4.2.1.20
   C-(3-Indolyl)-glycerol 3-phosphate + L-serine -> Glyceraldehyde 3-phosphate + H2O + L-tryptophan  (cytoplasm)
   Genes: (HPCU_RS06395 and HPCU_RS06400) or HPCU_RS00770

8. (1S,2R)-1-C-(indol-3-yl)glycerol 3-phosphate, EC 4.2.1.20
   C-(3-Indolyl)-glycerol 3-phosphate <-> Glyceraldehyde 3-phosphate + Indole  (cytoplasm)
   Genes: (HPCU_RS06395 and HPCU_RS06400) or HPCU_RS00770

9. tryptophan synthase (indole), EC 4.2.1.122, 4.2.1.20
   Indole + L-serine -> H2O + L-tryptophan  (cytoplasm)
   Genes: (HPCU_RS06395 and HPCU_RS06400) or HPCU_RS00770

10. anthranilate synthase 2, EC 4.1.3.27
   chorismate + Ammonium -> anthranilate + H2O + H+ + Pyruvate  (cytoplasm)
   Genes: HPCU_RS06420 and HPCU_RS06415

11. 5-(2-Formylethyl)-4,6-dihydroxypicolinate: NADP+ Oxidoreductase
   5-(beta-Formylethyl)-4,6-dihydroxypicolinate + H2O + NADP+ <-> 5-(beta-Carboxyethyl)-4,6-dihydroxypicolinate + 2 H+ + NADPH  (cytoplasm)
   Genes: HPCU_RS05915 or WP_000860919.1

12. 5-(2-Formylethyl)-4,6-dihydroxypicolinate: NAD+ Oxidoreductase
   5-(beta-Formylethyl)-4,6-dihydroxypicolinate + H2O + NAD+ <-> 5-(beta-Carboxyethyl)-4,6-dihydroxypicolinate + 2 H+ + NADH  (cytoplasm)
   Genes: HPCU_RS05915 or WP_000860919.1

13. Catalase, EC 1.11.1.6
   2 3-hydroxyanthranilate + 4 O2 -> Cinnavalininate + 2 Hydrogen peroxide + 4 H+ + 2 superoxide  (cytoplasm)
   Genes: WP_000719630.1 or WP_000247316.1 or HPCU_RS04490 or HPCU_RS02570

Genes: HPCU_RS03570, WP_001006953.1, WP_001169329.1, HPCU_RS06410, WP_000658947.1, HPCU_RS06415, HPCU_RS06420, HPCU_RS05915, WP_000860919.1, WP_000719630.1, WP_000247316.1, HPCU_RS04490, HPCU_RS02570, HPCU_RS01650, HPCU_RS06405, HPCU_RS06395, HPCU_RS06400, HPCU_RS00770